SRR9275217.asm1 (Gibbons-Lab/2021_microbiome_course_data): Alternate Carbon Metabolism
Organism: an organism or community that the file does not name
101 reactions and 75 genes.
The model file names no subsystems; reactions are grouped by the subsystem or pathway that their identifiers have in BiGG, VMH, KEGG or MetaCyc, so a group may be only a fragment of its pathway.

1. S-Propane-1,2-diol facilitated transport
   (S)-Propane-1,2-diol [extracellular space] <-> (S)-Propane-1,2-diol [cytosol]
   Genes: k141_423_118

2. Lacaldehyde reductase (S-propane-1,2-diol forming), EC 1.1.1.77
   H+ + L-Lactaldehyde + NADH <-> (S)-Propane-1,2-diol + NAD+  (cytosol)
   Genes: k141_215_98 or k141_461_15 or k141_628_95

3. 1,3-propanediol dehydrogenase
   3-Hydroxypropanal + H+ + NADPH <-> 1,3-Propanediol + NADP+  (cytosol)
   Genes: k141_461_15

4. 2-dehydro-D-gluconate reductase (NADH)
   2-Dehydro-D-gluconate + H+ + NADH -> D-Gluconate + NAD+  (cytosol)
   Genes: k141_481_4

5. 5-keto-D-gluconate 5-reductase
   D-Gluconate + NAD+ <-> 5-Dehydro-D-gluconate + H+ + NADH  (cytosol)
   Genes: k141_518_12

6. 5-dehydro-D-gluconate reductase, EC 1.1.1.69
   5-Dehydro-D-gluconate + H+ + NADPH -> D-Gluconate + NADP+  (cytosol)
   Genes: k141_518_12

7. Gluconokinase, EC 2.7.1.12
   ATP + D-Gluconate -> 6-Phospho-D-gluconate + ADP + H+  (cytosol)
   Genes: k141_103_26 or k141_452_44

8. Phosphogluconate phosphatase
   6-Phospho-D-gluconate + H2O -> D-Gluconate + Phosphate  (cytosol)
   Genes: k141_767_39

9. L-idonate 5-dehydrogenase, EC 1.1.1.264, 1.1.1.366
   5-Dehydro-D-gluconate + H+ + NADH <-> L-Idonate + NAD+  (cytosol)

10. 2-dehydro-D-gluconate reductase (NADPH), EC 1.1.1.215
   2-Dehydro-D-gluconate + H+ + NADPH -> D-Gluconate + NADP+  (cytosol)
   Genes: k141_481_4

11. N-Acetylneuraminate lyase, EC 4.1.3.3
   N-Acetylneuraminate -> N-Acetyl-D-mannosamine + Pyruvate  (cytosol)
   Genes: k141_314_18

12. N-acetyl-D-mannosamine kinase, EC 2.7.1.60
   N-Acetyl-D-mannosamine + ATP -> N-Acetyl-D-mannosamine 6-phosphate + ADP + H+  (cytosol)
   Genes: k141_215_53 or k141_215_81

13. N-acetylmannosamine 6-phosphate epimerase, EC 5.1.3.9
   N-Acetyl-D-mannosamine 6-phosphate <-> N-Acetyl-D-glucosamine 6-phosphate  (cytosol)

14. N-acetylglucosamine-6-phosphate deacetylase, EC 3.5.1.25
   N-Acetyl-D-glucosamine 6-phosphate + H2O -> Acetate + D-Glucosamine 6-phosphate  (cytosol)
   Genes: k141_409_104

15. Glucosamine-6-phosphate deaminase, EC 3.5.99.6
   D-Glucosamine 6-phosphate + H2O -> D-Fructose 6-phosphate + Ammonium  (cytosol)
   Genes: k141_409_105

16. D-fructose 6-phosphate phosphatase
   D-Fructose 6-phosphate + H2O -> D-Fructose + Phosphate  (cytosol)
   Genes: k141_628_175

17. Hexokinase (D-fructose:ATP), EC 2.7.1.1, 2.7.1.4
   ATP + D-Fructose -> ADP + D-Fructose 6-phosphate + H+  (cytosol)
   Genes: k141_215_79 or k141_409_107 or k141_409_109 or k141_461_18 or k141_509_22

18. Mannose-6-phosphate isomerase, EC 5.3.1.8
   D-Mannose 6-phosphate <-> D-Fructose 6-phosphate  (cytosol)
   Genes: k141_104_58 or k141_460_31

19. Sorbitol-6-phosphate dehydrogenase, EC 1.1.1.140
   NAD+ + D-Sorbitol 6-phosphate <-> D-Fructose 6-phosphate + H+ + NADH  (cytosol)

20. Xylose isomerase, EC 5.3.1.5
   D-Glucose <-> D-Fructose  (cytosol)
   Genes: k141_215_68

21. Adenosine hydrolase, EC 3.2.2.1, 3.2.2.7, 3.2.2.8
   Adenosine + H2O -> Adenine + D-Ribose  (cytosol)
   Genes: k141_12_2 or k141_423_25 or k141_461_17

22. Ribokinase, EC 2.7.1.15
   ATP + D-Ribose -> ADP + H+ + Alpha-D-Ribose 5-phosphate  (cytosol)
   Genes: k141_461_14 or k141_461_24 or k141_509_22

23. Phosphopentomutase, EC 5.4.2.2, 5.4.2.7
   Alpha-D-Ribose 1-phosphate <-> Alpha-D-Ribose 5-phosphate  (cytosol)
   Genes: k141_215_141 or k141_314_14

24. Ribose 5-phosphate phosphatase
   H2O + Alpha-D-Ribose 5-phosphate -> Phosphate + D-Ribose  (cytosol)
   Genes: k141_628_175

25. Alcohol dehydrogenase (methanol), EC 1.1.1.244
   Methanol + NAD+ <-> Formaldehyde + H+ + NADH  (cytosol)
   Genes: k141_215_98

26. Alcohol dehydrogenase (butanol), EC 1.1.1.-
   Butanol + NAD+ <-> Butanal + H+ + NADH  (cytosol)
   Genes: k141_215_98 or k141_752_18

27. Aldehyde dehydrogenase (butanal, NAD)
   Butanal + H2O + NAD+ -> Butyrate (n-C4:0) + 2 H+ + NADH  (cytosol)
   Genes: k141_628_95

28. Aldehyde dehydrogenase (phenylacetaldehyde, NAD), EC 1.2.1.39, 1.2.1.5
   H2O + NAD+ + Phenylacetaldehyde <-> 2 H+ + NADH + Phenylacetic acid  (cytosol)
   Genes: k141_628_95

29. Aldehyde dehydrogenase (propanal, NADP)
   H2O + NADP+ + Propanal -> 2 H+ + NADPH + Propionate (n-C3:0)  (cytosol)
   Genes: k141_461_15

30. Propionate kinase, EC 2.7.2.15
   ADP + Propanoyl phosphate <-> ATP + Propionate (n-C3:0)  (cytosol)
   Genes: k141_726_14

31. L-arabinose isomerase, EC 5.3.1.4, 5.3.1.5
   L-Arabinose <-> L-Ribulose  (cytosol)
   Genes: k141_103_24

32. L-ribulokinase (L-ribulose), EC 2.7.1.16
   ATP + L-Ribulose -> ADP + H+ + L-Ribulose 5-phosphate  (cytosol)
   Genes: k141_103_26 or k141_122_2

33. L-ribulose-phosphate 4-epimerase, EC 5.1.3.4
   L-Ribulose 5-phosphate <-> D-Xylulose 5-phosphate  (cytosol)
   Genes: k141_103_25 or k141_628_36

34. 6-phospho-beta-glucosidase
   6-Phospho-beta-D-glucosyl-(1,4)-D-glucose + H2O -> D-Glucose 6-phosphate + D-Glucose  (cytosol)

35. Phosphoglucomutase, EC 5.4.2.2, 5.4.2.5, 5.4.2.8
   D-Glucose 1-phosphate <-> D-Glucose 6-phosphate  (cytosol)
   Genes: k141_215_141 or k141_314_14 or k141_767_39

36. 3,5-cyclic-nucleotide phosphodiesterase
   Cyclic diguanosine monophosphate + H2O -> 5-Phosphoguanylyl(3->5)guanosine + H+  (cytosol)
   Genes: k141_352_33

37. Cytidine hydrolase, EC 3.2.2.3, 3.2.2.8
   Cytidine + H2O -> Cytosine + D-Ribose  (cytosol)
   Genes: k141_12_2 or k141_461_17

38. 2,5-diketo-D-gluconate reductase
   2,5-diketo-D-gluconate + H+ + NADPH -> 2-Dehydro-L-gulonate + NADP+  (cytosol)
   Genes: k141_103_8 or k141_122_1

39. 2-dehydro-L-gulonate reductase (NADH)
   2-Dehydro-L-gulonate + H+ + NADH -> L-Idonate + NAD+  (cytosol)
   Genes: k141_481_4

40. 2-dehydro-L-gulonate reductase (NADPH)
   2-Dehydro-L-gulonate + H+ + NADPH -> L-Idonate + NADP+  (cytosol)
   Genes: k141_481_4

41. 2,5-diketo-D-gluconate reductase (NADH)
   2,5-diketo-D-gluconate + H+ + NADH -> 5-Dehydro-D-gluconate + NAD+  (cytosol)
   Genes: k141_481_4

42. 2,5-diketo-D-gluconate reductase (NADPH), EC 1.1.1.215
   2,5-diketo-D-gluconate + H+ + NADPH -> 5-Dehydro-D-gluconate + NADP+  (cytosol)
   Genes: k141_481_4

43. Deoxyribokinase, EC 2.7.1.15
   ATP + Deoxyribose -> 2-Deoxy-D-ribose 5-phosphate + ADP + H+  (cytosol)
   Genes: k141_461_14 or k141_461_24 or k141_509_22

44. Deoxyribose-phosphate aldolase, EC 4.1.2.4
   2-Deoxy-D-ribose 5-phosphate -> Acetaldehyde + Glyceraldehyde 3-phosphate  (cytosol)

45. Aldehyde dehydrogenase (acetaldehyde, NAD), EC 1.2.1.3, 1.2.1.5
   Acetaldehyde + H2O + NAD+ -> Acetate + 2 H+ + NADH  (cytosol)
   Genes: k141_628_95

46. Aldehyde dehydrogenase (acetaldehyde, NADP), EC 1.2.1.-, 1.2.1.4, 1.2.1.5
   Acetaldehyde + H2O + NADP+ -> Acetate + 2 H+ + NADPH  (cytosol)
   Genes: k141_461_15 or k141_628_95

47. Glyceraldehyde-3-phosphate phosphatase
   Glyceraldehyde 3-phosphate + H2O -> D-Glyceraldehyde + Phosphate  (cytosol)
   Genes: k141_628_175

48. Alcohol dehydrogenase (glycerol), EC 1.1.1.21, 1.1.1.72
   D-Glyceraldehyde + H+ + NADH <-> Glycerol + NAD+  (cytosol)
   Genes: k141_215_98 or k141_461_15 or k141_628_130 or k141_752_18

49. Glycerol dehydrogenase, EC 1.1.1.6
   Glycerol + NAD+ -> Dihydroxyacetone + H+ + NADH  (cytosol)
   Genes: k141_461_15

50. Dihydroxyacetone phosphotransferase, EC 2.7.1.121
   Dihydroxyacetone + Phosphoenolpyruvate -> Dihydroxyacetone phosphate + Pyruvate  (cytosol)
   Genes: k141_423_119 or (k141_423_119 and k141_423_120)

51. Alkaline phosphatase, EC 3.1.3.1, 3.1.3.2
   Dihydroxyacetone phosphate + H2O -> Dihydroxyacetone + Phosphate  (cytosol)
   Genes: k141_352_8

52. L-fuculose 1-phosphate aldolase, EC 4.1.2.17
   L-Fuculose 1-phosphate <-> Dihydroxyacetone phosphate + L-Lactaldehyde  (cytosol)
   Genes: k141_103_25

53. Glycerol-3-phosphate dehydrogenase (NADP), EC 1.1.1.94
   Glycerol 3-phosphate + NADP+ <-> Dihydroxyacetone phosphate + H+ + NADPH  (cytosol)
   Genes: k141_423_73

54. Lactaldehyde dehydrogenase, EC 1.2.1.22
   H2O + L-Lactaldehyde + NAD+ -> 2 H+ + L-Lactate + NADH  (cytosol)
   Genes: k141_628_95

55. Glycerol kinase, EC 2.7.1.30
   ATP + Glycerol -> ADP + Glycerol 3-phosphate + H+  (cytosol)
   Genes: k141_122_2

56. D-fructose 1-phosphate phosphatase
   D-Fructose 1-phosphate + H2O -> D-Fructose + Phosphate  (cytosol)
   Genes: k141_628_175

57. Beta-fructofuranosidase, EC 3.2.1.26
   H2O + Sucrose 6-phosphate -> D-Fructose + D-Glucose 6-phosphate  (cytosol)
   Genes: k141_149_23

58. A-galactosidase (melibiose), EC 3.2.1.22
   H2O + Melibiose -> D-Galactose + D-Glucose  (cytosol)
   Genes: k141_105_8

59. Galactokinase, EC 2.7.1.6
   ATP + D-Galactose <-> ADP + Alpha-D-Galactose 1-phosphate + H+  (cytosol)
   Genes: k141_694_19

60. UDPglucose--hexose-1-phosphate uridylyltransferase, EC 2.7.7.12
   Alpha-D-Galactose 1-phosphate + UDPglucose <-> D-Glucose 1-phosphate + UDPgalactose  (cytosol)
   Genes: k141_694_18

61. Maltodextrin phosphorylase (maltopentaose), EC 2.4.1.1
   Maltopentaose + Phosphate <-> D-Glucose 1-phosphate + Maltotetraose  (cytosol)
   Genes: k141_452_62

62. Maltodextrin phosphorylase (maltohexaose), EC 2.4.1.1
   Maltohexaose + Phosphate <-> D-Glucose 1-phosphate + Maltopentaose  (cytosol)
   Genes: k141_452_62

63. Maltodextrin phosphorylase (maltoheptaose), EC 2.4.1.1
   Maltoheptaose + Phosphate <-> D-Glucose 1-phosphate + Maltohexaose  (cytosol)
   Genes: k141_452_62

64. Amylomaltase (maltohexaose), EC 2.4.1.25
   Maltose + Maltohexaose -> D-Glucose + Maltoheptaose  (cytosol)
   Genes: k141_752_13 or k141_767_54

65. Maltodextrin glucosidase (maltoheptaose), EC 3.2.1.20
   H2O + Maltoheptaose -> D-Glucose + Maltohexaose  (cytosol)
   Genes: k141_105_14 or k141_99_62

66. Maltodextrin glucosidase (maltohexaose), EC 3.2.1.20
   H2O + Maltohexaose -> D-Glucose + Maltopentaose  (cytosol)
   Genes: k141_105_14 or k141_99_62

67. Amylomaltase (maltopentaose), EC 2.4.1.25
   Maltose + Maltopentaose -> D-Glucose + Maltohexaose  (cytosol)
   Genes: k141_752_13 or k141_767_54

68. Maltodextrin glucosidase (maltopentaose), EC 3.2.1.20, 3.2.1.74
   H2O + Maltopentaose -> D-Glucose + Maltotetraose  (cytosol)
   Genes: k141_105_14 or k141_99_62

69. Amylomaltase (maltotetraose), EC 2.4.1.25
   Maltose + Maltotetraose -> D-Glucose + Maltopentaose  (cytosol)
   Genes: k141_752_13 or k141_767_54

70. Maltodextrin glucosidase (maltotetraose)
   H2O + Maltotetraose -> D-Glucose + Maltotriose  (cytosol)
   Genes: k141_105_14 or k141_99_62

71. Amylomaltase (maltotriose), EC 2.4.1.25
   Maltose + Maltotriose -> D-Glucose + Maltotetraose  (cytosol)
   Genes: k141_752_13 or k141_767_54

72. Maltodextrin glucosidase (maltotriose), EC 3.2.1.20
   H2O + Maltotriose -> D-Glucose + Maltose  (cytosol)
   Genes: k141_105_14 or k141_149_70 or k141_99_62

73. Maltose trehalose isomerase, EC 5.4.99.16
   Trehalose <-> Maltose  (cytosol)
   Genes: k141_105_14 or k141_767_56

74. UDPglucose 4-epimerase, EC 5.1.3.2
   UDPglucose <-> UDPgalactose  (cytosol)
   Genes: k141_215_100 or k141_215_128

75. Galactitol-1-phosphate dehydrogenase, EC 1.1.1.251
   Galactitol 1-phosphate + NAD+ <-> H+ + NADH + D-Tagatose 6-phosphate  (cytosol)
   Genes: k141_628_130

76. Glycolate oxidase
   2-Demethylmenaquinone 8 + Glycolate -> 2-Demethylmenaquinol 8 + Glyoxylate  (cytosol)

77. 3-hydroxyadipyl-CoA dehydrogenase (NAD+), EC 1.1.1.157, 1.1.1.35
   (3S)-3-Hydroxyadipyl-CoA + NAD+ <-> H+ + NADH + 3-Oxoadipyl-CoA  (cytosol)
   Genes: k141_149_69

78. Hydroxypyruvate reductase (NADH), EC 1.1.1.26, 1.1.1.29, 1.1.1.81
   H+ + Hydroxypyruvate + NADH -> (R)-Glycerate + NAD+  (cytosol)
   Genes: k141_122_17 or k141_122_22 or k141_481_4 or k141_752_10

79. Hydroxypyruvate reductase (NADPH), EC 1.1.1.79, 1.1.1.81
   H+ + Hydroxypyruvate + NADPH -> (R)-Glycerate + NADP+  (cytosol)
   Genes: k141_122_22 or k141_481_4

80. B-galactosidase, EC 3.2.1.108, 3.2.1.23
   H2O + Lactose -> D-Galactose + D-Glucose  (cytosol)
   Genes: k141_461_28 or k141_628_50 or k141_726_19

81. B-galactosidase, EC 3.2.1.108, 3.2.1.23
   H2O + Lactose -> D-Galactose + D-Glucose  (periplasm)
   Genes: k141_215_7

82. Malate decarboxylating oxidoreductase (decarboxylating), EC 1.1.1.83
   D-Malate + NAD+ -> CO2 + NADH + Pyruvate  (cytosol)
   Genes: k141_694_11

83. 2-methylcitrate dehydratase, EC 4.2.1.79
   2-Methylcitrate -> Cis-2-Methylaconitate + H2O  (cytosol)

84. 2-methylisocitrate dehydratase, EC 4.2.1.99
   Cis-2-Methylaconitate + H2O <-> Methylisocitrate  (cytosol)
   Genes: k141_409_53

85. Methylmalonyl-CoA decarboxylase, EC 4.1.1.41, 4.1.1.9
   H+ + (S)-Methylmalonyl-CoA -> CO2 + Propanoyl-CoA  (cytosol)
   Genes: k141_23_9

86. Phosphate acetyltransferase, EC 2.3.1.222, 2.3.1.8
   Phosphate + Propanoyl-CoA -> CoA + Propanoyl phosphate  (cytosol)
   Genes: k141_726_13

87. 2-Oxobutanoate formate lyase, EC 2.3.1.54
   2-Oxobutanoate + CoA -> Formate + Propanoyl-CoA  (cytosol)
   Genes: k141_99_13 or (k141_99_13 and k141_99_14)

88. Phosphomannomutase, EC 5.4.2.8
   D-Mannose 1-phosphate <-> D-Mannose 6-phosphate  (cytosol)
   Genes: k141_215_141 or k141_314_14 or k141_560_19

89. Mannose 6-phosphate phosphatase
   H2O + D-Mannose 6-phosphate -> D-Mannose + Phosphate  (cytosol)
   Genes: k141_628_175

90. Hexokinase (D-mannose:ATP), EC 2.7.1.1, 2.7.1.7
   ATP + D-Mannose -> ADP + H+ + D-Mannose 6-phosphate  (cytosol)
   Genes: k141_215_81 or k141_409_107

91. Propane-1,2-diol:NADP+ 1-oxidoreductase, EC 1.1.1
   H+ + D-Lactaldehyde + NADPH -> (R)-Propane-1,2-diol + NADP+  (cytosol)
   Genes: k141_122_1

92. Ribulose-5-Phosphate Phosphatase
   H2O + D-Ribulose 5-phosphate -> Phosphate + D-Ribulose  (cytosol)
   Genes: k141_628_175

93. Sucrose hydrolyzing enzyme, EC 2.4.1.10, 2.4.1.4, 2.4.1.9, 3.2.1.10, 3.2.1.20, 3.2.1.26, 3.2.1.48
   H2O + Sucrose -> D-Fructose + D-Glucose  (cytosol)
   Genes: k141_105_14 or k141_149_23

94. Trehalose-6-phosphate hydrolase, EC 3.2.1.122, 3.2.1.93
   H2O + Alpha,alpha'-Trehalose 6-phosphate -> D-Glucose 6-phosphate + D-Glucose  (cytosol)
   Genes: k141_105_14

95. Uridine hydrolase, EC 3.2.2.3
   H2O + Uridine -> D-Ribose + Uracil  (cytosol)
   Genes: k141_12_2 or k141_461_17

96. Xylose isomerase, EC 5.3.1.5
   D-Xylose <-> D-Xylulose  (cytosol)
   Genes: k141_215_68

97. Xylulokinase, EC 2.7.1.17
   ATP + D-Xylulose -> ADP + H+ + D-Xylulose 5-phosphate  (cytosol)
   Genes: k141_103_26 or k141_122_2 or k141_215_54

98. Gamma-glutamyl-gamma aminobutyric acid dehydrogenase, EC 1.2.1.-
   Gamma-glutamyl-gamma-butyraldehyde + H2O + NADP+ <-> Gamma-glutamyl-gamma aminobutyric acid + 2 H+ + NADPH  (cytosol)

99. Gamma-glutamyl-gamma-aminobutyric acid hydrolase, EC 3.5.1.94
   Gamma-glutamyl-gamma aminobutyric acid + H2O -> 4-Aminobutanoate + L-Glutamate  (cytosol)
   Genes: k141_103_23

100. Gamma glutamyl putrescine synthase, EC 6.3.1.11
   ATP + L-Glutamate + Putrescine -> ADP + Gamma-glutamyl-putrescine + H+ + Phosphate  (cytosol)
   Genes: k141_122_11

101. Gamma glutamyl putrescine oxidase
   Gamma-glutamyl-putrescine + H2O + O2 -> Gamma-glutamyl-gamma-butyraldehyde + Hydrogen peroxide + Ammonium  (cytosol)

Genes: k141_423_118, k141_461_15, k141_481_4, k141_518_12, k141_314_18, k141_12_2, k141_423_25, k141_461_17, k141_409_104, k141_215_98, k141_628_130, k141_752_18, k141_628_95, k141_352_8, k141_752_13, k141_767_54, k141_215_53, k141_215_81, k141_103_24, k141_352_33, k141_423_119, k141_423_120, k141_103_8, k141_122_1, k141_461_14, k141_461_24, k141_509_22, k141_628_175, k141_103_25, k141_149_23, k141_423_73, k141_409_105, k141_694_19, k141_105_8, k141_103_23, k141_122_11, k141_122_2, k141_103_26, k141_452_44, k141_767_39, k141_149_69, k141_409_107, k141_215_79, k141_409_109, k141_461_18, k141_122_17, k141_122_22, k141_752_10, k141_461_28, k141_628_50, k141_726_19, k141_215_7, k141_694_11, k141_104_58, k141_460_31, k141_409_53, k141_105_14, k141_149_70, k141_99_62, k141_452_62, k141_23_9, k141_767_56, k141_99_13, k141_99_14, k141_215_141, k141_314_14, k141_560_19, k141_726_14, k141_726_13, k141_628_36, k141_215_100, k141_215_128, k141_694_18, k141_215_68, k141_215_54